AGORA 1.03 Bifidobacterium pseudolongum subsp. Pseudolongum DSM 20099: Phenylalanine metabolism
Organism: Bifidobacterium pseudolongum subsp. Pseudolongum DSM 20099
11 reactions and 11 genes.

reaction | equation | compartment | EC | gene rule | PMID
3-deoxy-D-arabino-heptulosonate 7-phosphate synthetase | D-Erythrose 4-phosphate + H2O + Phosphoenolpyruvate -> 2-Dehydro-3-deoxy-D-arabino-heptonate 7-phosphate + phosphate | cytosol | 2.5.1.54 | (g.239965.CDS.572 or g.239965.CDS.1258) and unknown genes | -
3-dehydroquinate synthase | 2-Dehydro-3-deoxy-D-arabino-heptonate 7-phosphate -> 3-Dehydroquinate + phosphate | cytosol | 4.2.3.4 | g.239965.CDS.615 | -
3-dehydroquinate dehydratase, irreversible | 3-Dehydroquinate -> 3-Dehydroshikimate + H2O | cytosol | 4.2.1.10 | g.239965.CDS.711 | -
shikimate dehydrogenase | 3-Dehydroshikimate + H+ + NADPH <-> NADP+ + Shikimate | cytosol | 1.1.1.25, 1.1.1.282 | g.239965.CDS.403 | -
shikimate kinase | ATP + Shikimate -> ADP + H+ + Shikimate 5-phosphate | cytosol | 2.7.1.71 | g.239965.CDS.615 | -
3-phosphoshikimate 1-carboxyvinyltransferase | Phosphoenolpyruvate + Shikimate 5-phosphate <-> 5-O-(1-Carboxyvinyl)-3-phosphoshikimate + phosphate | cytosol | 2.5.1.19 | g.239965.CDS.552 | -
chorismate synthase | 5-O-(1-Carboxyvinyl)-3-phosphoshikimate -> chorismate + phosphate | cytosol | 4.2.3.5 | g.239965.CDS.847 | -
L-arogenate:2-oxoglutarate aminotransferase | L-Arogenate + Oxaloacetate <-> L-aspartate(1-) + Prephenate | cytosol | - | g.239965.CDS.1021 | -
prephenate dehydratase | H+ + Prephenate -> CO2 + H2O + keto-phenylpyruvate | cytosol | 4.2.1.51, 4.2.1.91 | g.239965.CDS.479 | -
Phenylalanine Transaminase | 2-Oxoglutarate + L-phenylalanine <-> L-glutamate(1-) + keto-phenylpyruvate | cytosol | 2.6.1.1, 2.6.1.5, 2.6.1.57 | g.239965.CDS.1021 or (unknown gene and g.239965.CDS.472) | -
L-Phenylalanine Carboxy-Lyase | H+ + L-phenylalanine -> CO2 + 2-phenylethanaminium | cytosol | 4.1.1.28, 4.1.1.53 | g.239965.CDS.1027 | -

Genes: g.239965.CDS.847, g.239965.CDS.572, g.239965.CDS.1258, g.239965.CDS.615, g.239965.CDS.711, g.239965.CDS.1021, g.239965.CDS.472, g.239965.CDS.1027, g.239965.CDS.479, g.239965.CDS.552, g.239965.CDS.403